# De Novo Triacylglycerol Biosynthesis TG(a-21:0/i-21:0/i-20:0) (SMP0038673, PW039577)

Organism: Homo sapiens
Category: Metabolic

## Summary
A triglyceride (TG, triacylglycerol, TAG, or triacylglyceride) is an ester derived from glycerol and three fatty acids. Triglycerides are the main constituents of body fat in humans and other animals, as well as vegetable fat. They are also present in the blood to enable the bidirectional transference of adipose fat and blood glucose from the liver, and are a major component of human skin oils. (Wikipedia) De novo biosynthesis of triglycerides is also known as the phosphatidic acid pathway, and it is mainly associated with the liver and adipose tissue. All membrane-localized enzymes are coloured dark green in the image. First, dihydroxyacetone phosphate (or glycerone phosphate) from glycolysis is used by the cytosolic enzyme glycerol-3-phosphate dehydrogenase [NAD(+)] to synthesize sn-glycerol 3-phosphate. Second, the mitochondrial outer membrane enzyme glycerol-3-phosphate acyltransferase esterifies an acyl-group to the sn-1 position of sn-glycerol 3-phosphate to form 1-acyl-sn-glycerol 3-phosphate (lysophosphatidic acid or LPA). The next three steps are localized to the endoplasmic reticulum membrane. The enzyme 1-acyl-sn-glycerol-3-phosphate acyltransferase converts LPA into phosphatidic acid (1,2-diacyl-sn-glycerol 3-phosphate) by esterifying an acyl-group to the sn-2 position of the glycerol backbone. Next, magnesium-dependent phosphatidate phosphatase catalyzes the conversion of phosphatidic acid into diacylglycerol. Last, the enzyme diacylglycerol O-acyltransferase synthesizes triacylglycerol from diacylglycerol and a fatty acyl-CoA.

## Proteins
Glycerol-3-phosphate acyltransferase 1, mitochondrial (GPAM, Q9HCL2); Glycerol-3-phosphate dehydrogenase [NAD(+)], cytoplasmic (GPD1, P21695); 1-acyl-sn-glycerol-3-phosphate acyltransferase alpha (AGPAT1, Q99943); Diacylglycerol O-acyltransferase 1 (DGAT1, O75907); Phosphatidate phosphatase LPIN1 (LPIN1, Q14693)

## Metabolites
Anteisoheneicosanoyl-CoA; Coenzyme A; DG(a-21:0/i-21:0/0:0); Dihydroxyacetone phosphate; Glycerol 3-phosphate; Hydrogen Ion; Isoeicosanoyl-CoA; Isoheneicosanoyl-CoA; LPA(a-21:0/0:0); NAD; NADH; PA(a-21:0/i-21:0); Phosphate; TG(a-21:0/i-21:0/i-20:0); Water

## Reactions
1. NADH + Dihydroxyacetone phosphate + Hydrogen Ion => NAD + Glycerol 3-phosphate; enzyme: Glycerol-3-phosphate dehydrogenase [NAD(+)], cytoplasmic (GPD1)
2. Anteisoheneicosanoyl-CoA + Glycerol 3-phosphate => Coenzyme A + LPA(a-21:0/0:0); enzyme: Glycerol-3-phosphate acyltransferase 1, mitochondrial (GPAM)
3. Isoheneicosanoyl-CoA + LPA(a-21:0/0:0) => Coenzyme A + PA(a-21:0/i-21:0); enzyme: 1-acyl-sn-glycerol-3-phosphate acyltransferase alpha (AGPAT1)
4. Water + PA(a-21:0/i-21:0) => DG(a-21:0/i-21:0/0:0) + Phosphate; enzyme: Phosphatidate phosphatase LPIN1 (LPIN1)
5. DG(a-21:0/i-21:0/0:0) + Isoeicosanoyl-CoA => Coenzyme A + TG(a-21:0/i-21:0/i-20:0); enzyme: Diacylglycerol O-acyltransferase 1 (DGAT1)

## Linked pathways
Glycolysis via Dihydroxyacetone phosphate

## References
PMID 18238778, PMID 21873652, PMID 16214399, PMID 8944226, PMID 24549054, PMID 7772607, PMID 14702039, PMID 17974005